A KEGG organism pathway
Organism: Vibrio sp. BS-M-Sm-2
Derived from the reference map by orthology, which does not show that the pathway is active here.
Only part of this genome's gene assignments is listed here.

## Reaction sequence 1 (genes listed for only part of it)
1) D-Fructose 6-phosphate => D-Glucosamine 6-phosphate. Reaction R00768.
2) D-Glucosamine 6-phosphate <=> alpha-D-Glucosamine 1-phosphate. Reaction R02060.
3) alpha-D-Glucosamine 1-phosphate => N-Acetyl-alpha-D-glucosamine 1-phosphate. Acetyl-CoA + alpha-D-Glucosamine 1-phosphate <=> CoA + N-Acetyl-alpha-D-glucosamine 1-phosphate (R05332, EC 2.3.1.157). Catalysed by bifunctional UDP-N-acetylglucosamine pyrophosphorylase / glucosamine-1-phosphate N-acetyltransferase: glmU (ACJ3Y0_08620).
4) N-Acetyl-alpha-D-glucosamine 1-phosphate => UDP-N-acetyl-alpha-D-glucosamine. UTP + N-Acetyl-alpha-D-glucosamine 1-phosphate <=> Diphosphate + UDP-N-acetyl-alpha-D-glucosamine (R00416, EC 2.7.7.23). Catalysed by bifunctional UDP-N-acetylglucosamine pyrophosphorylase / glucosamine-1-phosphate N-acetyltransferase: glmU.

## Further reactions
* alpha-D-Glucose 6-phosphate <=> D-Glucose 1-phosphate. D-Glucose 1-phosphate <=> alpha-D-Glucose 6-phosphate (R00959, EC 5.4.2.2). Catalysed by phosphoglucomutase: pgm (ACJ3Y0_13000).
* UDP-glucose <=> UDP-alpha-D-galactose (R00291, EC 5.1.3.2). Catalysed by UDP-glucose 4-epimerase: galE (ACJ3Y0_12050), galE (ACJ3Y0_22405).
* N-Acetyl-D-glucosamine 6-phosphate => D-Glucosamine 6-phosphate. N-Acetyl-D-glucosamine 6-phosphate + H2O <=> D-Glucosamine 6-phosphate + Acetate (R02059, EC 3.5.1.25). Catalysed by N-acetylglucosamine-6-phosphate deacetylase: nagA (ACJ3Y0_12955).
* N-Acetyl-D-glucosamine => N-Acetyl-D-glucosamine 6-phosphate. Protein N(pi)-phospho-L-histidine + N-Acetyl-D-glucosamine <=> Protein histidine + N-Acetyl-D-glucosamine 6-phosphate (R05199, EC 2.7.1.193). Catalysed by sugar PTS system EIIA component: crr (ACJ3Y0_12795).
* N-Acetylmuramic acid 6-phosphate <=> N-Acetyl-D-glucosamine 6-phosphate. (R)-Lactate + N-Acetyl-D-glucosamine 6-phosphate <=> N-Acetylmuramic acid 6-phosphate + H2O (R08555, EC 4.2.1.126). Catalysed by N-acetylmuramic acid 6-phosphate etherase: murQ (ACJ3Y0_05820).
* N-Acetylmuramate => N-Acetylmuramic acid 6-phosphate. N-Acetylmuramate + Protein N(pi)-phospho-L-histidine <=> N-Acetylmuramic acid 6-phosphate + Protein histidine (R08559, EC 2.7.1.192). Catalysed by sugar PTS system EIIA component: crr.
* D-Glucose 1-phosphate <=> ADP-glucose. ATP + D-Glucose 1-phosphate <=> Diphosphate + ADP-glucose (R00948, EC 2.7.7.27). Catalysed by glucose-1-phosphate adenylyltransferase: glgC (ACJ3Y0_14200).
* D-Glucose => alpha-D-Glucose 6-phosphate. Protein N(pi)-phospho-L-histidine + D-Glucose <=> Protein histidine + alpha-D-Glucose 6-phosphate (R02738, EC 2.7.1.199). Catalysed by sugar PTS system EIIA component: crr; glucose PTS system EIICB or EIICBA component: ptsG (ACJ3Y0_13950); maltose/glucose PTS system EIICB component: malX (ACJ3Y0_06505).

Name of this pathway: Amino sugar and nucleotide sugar metabolism - Vibrio sp. BS-M-Sm-2
KEGG pathway vibr00520
Class: Metabolism > Glycan biosynthesis and metabolism

## Modules complete in this genome
* UDP-GlcNAc biosynthesis, prokaryotes, Fru-6P => UDP-GlcNAc (M00909)
* UDP-MurNAc biosynthesis, Fru-6P => UDP-MurNAc (M00995)
